A KEGG organism pathway
Organism: Phanerochaete carnosa (Eukaryotes > Fungi > Basidiomycetes > Agaricomycetes) (part 2 of 9)
Derived from the reference map by orthology, which does not show that the pathway is active here.

## Reaction sequence 10
Step 8: Protoporphyrin <=> Heme. Protoporphyrin + Fe2+ <=> Heme + 2 H+ (R00310, EC 4.98.1.1). Catalysed by protoporphyrin/coproporphyrin ferrochelatase: PHACADRAFT_258323.

## Reaction sequence 11
Step 1: Phosphoenolpyruvate + D-Erythrose 4-phosphate <=> 2-Dehydro-3-deoxy-D-arabino-heptonate 7-phosphate. Phosphoenolpyruvate + D-Erythrose 4-phosphate + H2O <=> 2-Dehydro-3-deoxy-D-arabino-heptonate 7-phosphate + Orthophosphate (R01826, EC 2.5.1.54). Catalysed by 3-deoxy-7-phosphoheptulonate synthase: PHACADRAFT_261128, PHACADRAFT_261685, PHACADRAFT_93861.
Step 2: 2-Dehydro-3-deoxy-D-arabino-heptonate 7-phosphate <=> 3-Dehydroquinate. 2-Dehydro-3-deoxy-D-arabino-heptonate 7-phosphate <=> 3-Dehydroquinate + Orthophosphate (R03083, EC 4.2.3.4). Catalysed by pentafunctional AROM polypeptide: PHACADRAFT_210784.
Step 3: 3-Dehydroquinate <=> 3-Dehydroshikimate. 3-Dehydroquinate <=> 3-Dehydroshikimate + H2O (R03084, EC 4.2.1.10). Catalysed by pentafunctional AROM polypeptide: PHACADRAFT_210784.
Step 4: 3-Dehydroshikimate <=> Shikimate. Shikimate + NADP+ <=> 3-Dehydroshikimate + NADPH + H+ (R02413, EC 1.1.1.25). Catalysed by pentafunctional AROM polypeptide: PHACADRAFT_210784.
Step 5: Shikimate <=> Shikimate 3-phosphate. ATP + Shikimate <=> ADP + Shikimate 3-phosphate (R02412, EC 2.7.1.71). Catalysed by pentafunctional AROM polypeptide: PHACADRAFT_210784.
Step 6: Shikimate 3-phosphate <=> 5-O-(1-Carboxyvinyl)-3-phosphoshikimate. Phosphoenolpyruvate + Shikimate 3-phosphate <=> Orthophosphate + 5-O-(1-Carboxyvinyl)-3-phosphoshikimate (R03460, EC 2.5.1.19). Catalysed by pentafunctional AROM polypeptide: PHACADRAFT_210784.
Step 7: 5-O-(1-Carboxyvinyl)-3-phosphoshikimate <=> Chorismate. 5-O-(1-Carboxyvinyl)-3-phosphoshikimate <=> Chorismate + Orthophosphate (R01714, EC 4.2.3.5). Catalysed by chorismate synthase: PHACADRAFT_246385.

## Reaction sequence 12
Step 1: Chorismate <=> Anthranilate. Chorismate + Ammonia <=> Anthranilate + Pyruvate + H2O (R00985, EC 4.1.3.27). Catalysed by anthranilate synthase component I: PHACADRAFT_33618; anthranilate synthase / indole-3-glycerol phosphate synthase / phosphoribosylanthranilate isomerase: PHACADRAFT_259935. Alternatively: Chorismate + L-Glutamine <=> Anthranilate + Pyruvate + L-Glutamate (R00986, EC 4.1.3.27). Catalysed by anthranilate synthase component I: PHACADRAFT_33618; anthranilate synthase / indole-3-glycerol phosphate synthase / phosphoribosylanthranilate isomerase: PHACADRAFT_259935.
Step 2: Anthranilate <=> N-(5-Phospho-D-ribosyl)anthranilate. N-(5-Phospho-D-ribosyl)anthranilate + Diphosphate <=> Anthranilate + 5-Phospho-alpha-D-ribose 1-diphosphate (R01073, EC 2.4.2.18). Catalysed by anthranilate phosphoribosyltransferase: PHACADRAFT_265950.
Step 3: N-(5-Phospho-D-ribosyl)anthranilate <=> 1-(2-Carboxyphenylamino)-1-deoxy-D-ribulose 5-phosphate (R03509, EC 5.3.1.24). Catalysed by anthranilate synthase / indole-3-glycerol phosphate synthase / phosphoribosylanthranilate isomerase: PHACADRAFT_259935.
Step 4: 1-(2-Carboxyphenylamino)-1-deoxy-D-ribulose 5-phosphate <=> Indoleglycerol phosphate. 1-(2-Carboxyphenylamino)-1-deoxy-D-ribulose 5-phosphate <=> Indoleglycerol phosphate + CO2 + H2O (R03508, EC 4.1.1.48). Catalysed by anthranilate synthase / indole-3-glycerol phosphate synthase / phosphoribosylanthranilate isomerase: PHACADRAFT_259935.
Step 5: Indoleglycerol phosphate <=> L-Tryptophan. L-Serine + Indoleglycerol phosphate <=> L-Tryptophan + D-Glyceraldehyde 3-phosphate + H2O (R02722, EC 4.2.1.20). Catalysed by tryptophan synthase: PHACADRAFT_255387.

## Reaction sequence 13 (genes listed for only part of it)
Step 1: 4-Hydroxybenzoate + all-trans-Polyprenyl diphosphate <=> 4-Hydroxy-3-polyprenylbenzoate. all-trans-Polyprenyl diphosphate + 4-Hydroxybenzoate <=> 4-Hydroxy-3-polyprenylbenzoate + Diphosphate (R05000, EC 2.5.1.39). Catalysed by 4-hydroxybenzoate polyprenyltransferase: PHACADRAFT_116866, PHACADRAFT_167688, PHACADRAFT_249878.
Step 2: 4-Hydroxy-3-polyprenylbenzoate <=> 3,4-Dihydroxy-5-polyprenylbenzoate. 4-Hydroxy-3-polyprenylbenzoate + 2 Reduced [2Fe-2S] ferredoxin + Oxygen + 2 H+ <=> 3,4-Dihydroxy-5-polyprenylbenzoate + 2 Oxidized [2Fe-2S] ferredoxin + H2O (R08770, EC 1.14.15.45). Catalysed by 4-hydroxy-3-polyprenylbenzoate 5-hydroxylase / 2-methoxy-6-polyprenylphenol 4-hydroxylase: PHACADRAFT_178811.
Step 3: 3,4-Dihydroxy-5-polyprenylbenzoate <=> 3-Methoxy-4-hydroxy-5-polyprenylbenzoate. 3,4-Dihydroxy-5-polyprenylbenzoate + S-Adenosyl-L-methionine <=> 3-Methoxy-4-hydroxy-5-polyprenylbenzoate + S-Adenosyl-L-homocysteine (R08771, EC 2.1.1.114). Catalysed by polyprenyldihydroxybenzoate methyltransferase / 3-demethylubiquinol 3-O-methyltransferase: PHACADRAFT_104382.
Step 4: 3-Methoxy-4-hydroxy-5-polyprenylbenzoate <=> 2-Polyprenyl-6-methoxyphenol. 3-Methoxy-4-hydroxy-5-polyprenylbenzoate <=> 2-Polyprenyl-6-methoxyphenol + CO2 (R08772, EC 4.1.1.130). Catalysed by 4-hydroxy-3-methoxy-5-polyprenylbenzoate decarboxylase: PHACADRAFT_194574, PHACADRAFT_194755, PHACADRAFT_208323, PHACADRAFT_208333.
Step 5: 2-Polyprenyl-6-methoxyphenol <=> 2-Methoxy-6-all-trans-polyprenyl-1,4-benzoquinol. 2-Polyprenyl-6-methoxyphenol + 2 Reduced [2Fe-2S] ferredoxin + Oxygen + 2 H+ <=> 2-Methoxy-6-all-trans-polyprenyl-1,4-benzoquinol + 2 Oxidized [2Fe-2S] ferredoxin + H2O (R13426, EC 1.14.15.46). Catalysed by 4-hydroxy-3-polyprenylbenzoate 5-hydroxylase / 2-methoxy-6-polyprenylphenol 4-hydroxylase: PHACADRAFT_178811.
Step 6: 2-Methoxy-6-all-trans-polyprenyl-1,4-benzoquinol <=> 5-Methoxy-2-methyl-3-(all-trans-polyprenyl)benzene-1,4-diol. S-Adenosyl-L-methionine + 2-Methoxy-6-all-trans-polyprenyl-1,4-benzoquinol <=> S-Adenosyl-L-homocysteine + 5-Methoxy-2-methyl-3-(all-trans-polyprenyl)benzene-1,4-diol (R09737, EC 2.1.1.201). Catalysed by 2-methoxy-6-polyprenyl-1,4-benzoquinol methylase: PHACADRAFT_262452.
Step 7: 5-Methoxy-2-methyl-3-(all-trans-polyprenyl)benzene-1,4-diol => 2-Polyprenyl-3-methyl-6-methoxy-1,4-benzoquinone. Reaction R13456. No gene is listed for this step.
Step 8: 2-Polyprenyl-3-methyl-6-methoxy-1,4-benzoquinone <=> 2-Polyprenyl-3-methyl-5-hydroxy-6-methoxy-1,4-benzoquinone. Reaction R13408. No gene is listed for this step.
Step 9: 2-Polyprenyl-3-methyl-5-hydroxy-6-methoxy-1,4-benzoquinone <=> Ubiquinone. 2-Polyprenyl-3-methyl-5-hydroxy-6-methoxy-1,4-benzoquinone + S-Adenosyl-L-methionine <=> Ubiquinone + S-Adenosyl-L-homocysteine (R08781, EC 2.1.1.64). Catalysed by polyprenyldihydroxybenzoate methyltransferase / 3-demethylubiquinol 3-O-methyltransferase: PHACADRAFT_104382.

## Reaction sequence 14
Step 1: Acetyl-CoA + Oxaloacetate <=> Citrate. Reaction R00351 (PHACADRAFT_171629, PHACADRAFT_173702, PHACADRAFT_251834), as in step 1 of reaction sequence 3.
Step 2: Citrate <=> cis-Aconitate. Reaction R01325 (PHACADRAFT_165434), as in step 2 of reaction sequence 3.
Step 3: cis-Aconitate <=> Isocitrate. Reaction R01900 (PHACADRAFT_165434), as in step 2 of reaction sequence 3.
Step 4: Isocitrate <=> Glyoxylate. Isocitrate <=> Succinate + Glyoxylate (R00479, EC 4.1.3.1). Catalysed by isocitrate/methylisocitrate lyase: PHACADRAFT_204595, PHACADRAFT_262369.
Step 5: Acetyl-CoA + Glyoxylate <=> (S)-Malate. (S)-Malate + CoA <=> Acetyl-CoA + H2O + Glyoxylate (R00472, EC 2.3.3.9). Catalysed by malate synthase: PHACADRAFT_257875.
Step 6: (S)-Malate <=> Oxaloacetate. Reaction R00342 (PHACADRAFT_249153, PHACADRAFT_261305), as in step 10 of reaction sequence 3.

## Reaction sequence 15
Step 1: L-Aspartate <=> 4-Phospho-L-aspartate. ATP + L-Aspartate <=> ADP + 4-Phospho-L-aspartate (R00480, EC 2.7.2.4). Catalysed by aspartate kinase: PHACADRAFT_253569.
Step 2: 4-Phospho-L-aspartate <=> L-Aspartate 4-semialdehyde. L-Aspartate 4-semialdehyde + Orthophosphate + NADP+ <=> 4-Phospho-L-aspartate + NADPH + H+ (R02291, EC 1.2.1.11). Catalysed by aspartate-semialdehyde dehydrogenase: PHACADRAFT_250699.
Step 3: L-Aspartate 4-semialdehyde <=> L-Homoserine. L-Homoserine + NAD+ <=> L-Aspartate 4-semialdehyde + NADH + H+ (R01773, EC 1.1.1.3). Catalysed by homoserine dehydrogenase: PHACADRAFT_251213. Alternatively: L-Homoserine + NADP+ <=> L-Aspartate 4-semialdehyde + NADPH + H+ (R01775, EC 1.1.1.3). Catalysed by homoserine dehydrogenase: PHACADRAFT_251213.
Step 4: L-Homoserine <=> O-Phospho-L-homoserine. ATP + L-Homoserine <=> ADP + O-Phospho-L-homoserine (R01771, EC 2.7.1.39). Catalysed by homoserine kinase: PHACADRAFT_184102.
Step 5: O-Phospho-L-homoserine <=> L-Threonine. O-Phospho-L-homoserine + H2O <=> L-Threonine + Orthophosphate (R01466, EC 4.2.3.1). Catalysed by threonine synthase: PHACADRAFT_119273.

## Reaction sequence 16
Step 1: IMP <=> Xanthosine 5'-phosphate. IMP + NAD+ + H2O <=> Xanthosine 5'-phosphate + NADH + H+ (R01130, EC 1.1.1.205). Catalysed by IMP dehydrogenase: PHACADRAFT_249051.
Step 2: Xanthosine 5'-phosphate <=> GMP. ATP + Xanthosine 5'-phosphate + Ammonia <=> AMP + Diphosphate + GMP (R01230, EC 6.3.5.2). Catalysed by GMP synthase (glutamine-hydrolysing): PHACADRAFT_140555. Alternatively: ATP + Xanthosine 5'-phosphate + L-Glutamine + H2O <=> AMP + Diphosphate + GMP + L-Glutamate (R01231, EC 6.3.5.2). Catalysed by GMP synthase (glutamine-hydrolysing): PHACADRAFT_140555.
Step 3: GMP <=> GDP. ATP + GMP <=> ADP + GDP (R00332, EC 2.7.4.8). Catalysed by guanylate kinase: PHACADRAFT_263617.
Step 4: GDP <=> GTP. ATP + GDP <=> ADP + GTP (R00330, EC 2.7.4.6). Catalysed by nucleoside-diphosphate kinase: PHACADRAFT_256546.

## Reaction sequence 17
Step 1: UMP <=> UDP. ATP + UMP <=> ADP + UDP (R00158, EC 2.7.4.14). Catalysed by UMP-CMP kinase: PHACADRAFT_256723.
Step 2: UDP <=> UTP. ATP + UDP <=> ADP + UTP (R00156, EC 2.7.4.6). Catalysed by nucleoside-diphosphate kinase: PHACADRAFT_256546.
Step 3: UTP <=> CTP. ATP + UTP + Ammonia <=> ADP + Orthophosphate + CTP (R00571, EC 6.3.4.2). Catalysed by CTP synthase: PHACADRAFT_118408. Alternatively: ATP + UTP + L-Glutamine + H2O <=> ADP + Orthophosphate + CTP + L-Glutamate (R00573, EC 6.3.4.2). Catalysed by CTP synthase: PHACADRAFT_118408.
Step 4: CTP <=> CDP. ATP + CDP <=> ADP + CTP (R00570, EC 2.7.4.6). Catalysed by nucleoside-diphosphate kinase: PHACADRAFT_256546.

## Reaction sequence 18
Step 1: Tetrahydrofolate <=> 5,10-Methylenetetrahydrofolate. 5,10-Methylenetetrahydrofolate + Glycine + H2O <=> Tetrahydrofolate + L-Serine (R00945, EC 2.1.2.1). Catalysed by glycine hydroxymethyltransferase: PHACADRAFT_254599.
Step 2: 5,10-Methylenetetrahydrofolate <=> 5,10-Methenyltetrahydrofolate. 5,10-Methylenetetrahydrofolate + NADP+ <=> 5,10-Methenyltetrahydrofolate + NADPH (R01220, EC 1.5.1.5). Catalysed by methylenetetrahydrofolate dehydrogenase (NADP+) / methenyltetrahydrofolate cyclohydrolase / formyltetrahydrofolate synthetase: PHACADRAFT_256172. Alternatively: 5,10-Methylenetetrahydrofolate + NAD+ <=> 5,10-Methenyltetrahydrofolate + NADH (R01218, EC 1.5.1.15). Catalysed by methylenetetrahydrofolate dehydrogenase (NAD+): PHACADRAFT_250488.
Step 3: 5,10-Methenyltetrahydrofolate <=> 10-Formyltetrahydrofolate. 5,10-Methenyltetrahydrofolate + H2O <=> 10-Formyltetrahydrofolate + H+ (R01655, EC 3.5.4.9). Catalysed by methylenetetrahydrofolate dehydrogenase (NADP+) / methenyltetrahydrofolate cyclohydrolase / formyltetrahydrofolate synthetase: PHACADRAFT_256172.
Step 4: 10-Formyltetrahydrofolate <=> Tetrahydrofolate. Tetrahydrofolate + Formate + ATP <=> ADP + Orthophosphate + 10-Formyltetrahydrofolate (R00943, EC 6.3.4.3). Catalysed by methylenetetrahydrofolate dehydrogenase (NADP+) / methenyltetrahydrofolate cyclohydrolase / formyltetrahydrofolate synthetase: PHACADRAFT_256172.

## Reaction sequence 19
Step 1: Pantothenate <=> D-4'-Phosphopantothenate. ATP + Pantothenate <=> ADP + D-4'-Phosphopantothenate (R03018, EC 2.7.1.33). Catalysed by type II pantothenate kinase: PHACADRAFT_112053.
Step 2: D-4'-Phosphopantothenate <=> (R)-4'-Phosphopantothenoyl-L-cysteine. ATP + D-4'-Phosphopantothenate + L-Cysteine <=> AMP + Diphosphate + (R)-4'-Phosphopantothenoyl-L-cysteine (R04230, EC 6.3.2.51). Catalysed by phosphopantothenate---cysteine ligase (ATP): PHACADRAFT_116598.
Step 3: (R)-4'-Phosphopantothenoyl-L-cysteine <=> Pantetheine 4'-phosphate. (R)-4'-Phosphopantothenoyl-L-cysteine <=> Pantetheine 4'-phosphate + CO2 (R03269, EC 4.1.1.36). Catalysed by phosphopantothenoylcysteine decarboxylase: PHACADRAFT_146269.
Step 4: Pantetheine 4'-phosphate <=> Dephospho-CoA. ATP + Pantetheine 4'-phosphate <=> Diphosphate + Dephospho-CoA (R03035, EC 2.7.7.3). Catalysed by pantetheine-phosphate adenylyltransferase: PHACADRAFT_94240.
Step 5: Dephospho-CoA <=> CoA. ATP + Dephospho-CoA <=> ADP + CoA (R00130, EC 2.7.1.24). Catalysed by dephospho-CoA kinase: PHACADRAFT_255724.

## Reaction sequence 20
Step 1: Pimeloyl-[acyl-carrier protein] <=> 8-Amino-7-oxononanoate. Pimeloyl-[acyl-carrier protein] + L-Alanine <=> 8-Amino-7-oxononanoate + Acyl-carrier protein + CO2 (R10124, EC 2.3.1.47). Catalysed by 8-amino-7-oxononanoate synthase: PHACADRAFT_139272.
Step 2: New starting compound: Pimeloyl-CoA <=> 8-Amino-7-oxononanoate. Pimeloyl-CoA + L-Alanine <=> 8-Amino-7-oxononanoate + CoA + CO2 (R03210, EC 2.3.1.47). Catalysed by 8-amino-7-oxononanoate synthase: PHACADRAFT_139272.
Step 3: 8-Amino-7-oxononanoate <=> 7,8-Diaminononanoate. S-Adenosyl-L-methionine + 8-Amino-7-oxononanoate <=> S-Adenosyl-4-methylthio-2-oxobutanoate + 7,8-Diaminononanoate (R03231, EC 2.6.1.62). Catalysed by bifunctional dethiobiotin synthetase / spermidine---8-amino-7-oxononanoate transaminase: PHACADRAFT_171054.
Step 4: 7,8-Diaminononanoate <=> Dethiobiotin. ATP + 7,8-Diaminononanoate + CO2 <=> ADP + Orthophosphate + Dethiobiotin (R03182, EC 6.3.3.3). Catalysed by bifunctional dethiobiotin synthetase / spermidine---8-amino-7-oxononanoate transaminase: PHACADRAFT_171054.
Step 5: Dethiobiotin <=> Biotin. Dethiobiotin + Sulfur donor + 2 S-Adenosyl-L-methionine + 2 e- + 2 H+ <=> Biotin + 2 L-Methionine + 2 5'-Deoxyadenosine (R01078, EC 2.8.1.6). Catalysed by biotin synthase: PHACADRAFT_247061.

## Reaction sequence 21
Step 1: Palmitoyl-CoA <=> 3-Dehydrosphinganine. Palmitoyl-CoA + L-Serine <=> 3-Dehydrosphinganine + CoA + CO2 (R01281, EC 2.3.1.50). Catalysed by serine palmitoyltransferase: PHACADRAFT_254057, PHACADRAFT_254708.
Step 2: 3-Dehydrosphinganine <=> Sphinganine. Sphinganine + NADP+ <=> 3-Dehydrosphinganine + NADPH + H+ (R02978, EC 1.1.1.102). Catalysed by 3-dehydrosphinganine reductase: PHACADRAFT_255059.
Step 3: Sphinganine <=> Dihydroceramide. Acyl-CoA + Sphinganine <=> CoA + Dihydroceramide (R06517, EC 2.3.1.297). Catalysed by very-long-chain ceramide synthase: PHACADRAFT_120551, PHACADRAFT_249523, PHACADRAFT_250617.
Step 4: Dihydroceramide <=> N-Acylsphingosine. Dihydroceramide + 2 Ferrocytochrome b5 + Oxygen + 2 H+ <=> N-Acylsphingosine + 2 Ferricytochrome b5 + 2 H2O (R06519, EC 1.14.19.17). Catalysed by sphingolipid 4-desaturase/C4-monooxygenase: PHACADRAFT_253646.
Step 5: N-Acylsphingosine <=> Sphingosine. N-Acylsphingosine + H2O <=> Fatty acid + Sphingosine (R01494, EC 3.5.1.23). Catalysed by neutral ceramidase: PHACADRAFT_163865, PHACADRAFT_167760.

## Reaction sequence 22
Step 1: (Glc)3 (GlcNAc)2 (Man)9 (Asn)1 <=> (Glc)2 (GlcNAc)2 (Man)9 (Asn)1. H2O + G00009 <=> beta-D-Glucose + G00171 (R05979, EC 3.2.1.106). Catalysed by mannosyl-oligosaccharide glucosidase: PHACADRAFT_256571.
Step 2: (Glc)2 (GlcNAc)2 (Man)9 (Asn)1 <=> (Glc)1 (GlcNAc)2 (Man)9 (Asn)1. H2O + G00171 <=> D-Glucose + G00010 (R05980, EC 3.2.1.207). Catalysed by mannosyl-oligosaccharide alpha-1,3-glucosidase: PHACADRAFT_260054.
Step 3: (Glc)1 (GlcNAc)2 (Man)9 (Asn)1 <=> (GlcNAc)2 (Man)9 (Asn)1. H2O + G00010 <=> D-Glucose + G00011 (R05981, EC 3.2.1.207). Catalysed by mannosyl-oligosaccharide alpha-1,3-glucosidase: PHACADRAFT_260054.
Step 4: (GlcNAc)2 (Man)9 (Asn)1 <=> (GlcNAc)2 (Man)8 (Asn)1. H2O + G00011 <=> D-Mannose + G10694 (R06722, EC 3.2.1.209). Catalysed by endoplasmic reticulum Man9GlcNAc2 1,2-alpha-mannosidase: PHACADRAFT_248627, PHACADRAFT_28202.
Step 5: (GlcNAc)2 (Man)8 (Asn)1 <=> (GlcNAc)2 (Man)5 (Asn)1. G10694 + 3 H2O <=> G00012 + 3 D-Mannose (R12479, EC 3.2.1.113). Catalysed by mannosyl-oligosaccharide alpha-1,2-mannosidase: PHACADRAFT_252166, PHACADRAFT_264768.

## Reaction sequence 23
Step 1: L-Glutamate <=> 4-Aminobutanoate. L-Glutamate <=> 4-Aminobutanoate + CO2 (R00261, EC 4.1.1.15). Catalysed by glutamate decarboxylase: PHACADRAFT_121497.
Step 2: 4-Aminobutanoate <=> Succinate semialdehyde. 4-Aminobutanoate + 2-Oxoglutarate <=> Succinate semialdehyde + L-Glutamate (R01648, EC 2.6.1.19). Catalysed by 4-aminobutyrate aminotransferase: PHACADRAFT_258470.
Step 3: Succinate semialdehyde <=> Succinate. Succinate semialdehyde + NAD+ + H2O <=> Succinate + NADH + H+ (R00713, EC 1.2.1.16). Catalysed by succinate-semialdehyde dehydrogenase / glutarate-semialdehyde dehydrogenase: PHACADRAFT_250643. Alternatively: Succinate semialdehyde + NADP+ + H2O <=> Succinate + NADPH + H+ (R00714, EC 1.2.1.16, 1.2.1.79). Catalysed by succinate-semialdehyde dehydrogenase / glutarate-semialdehyde dehydrogenase: PHACADRAFT_250643.

## Reaction sequence 24
Step 1: L-Methionine <=> S-Adenosyl-L-methionine. Orthophosphate + Diphosphate + S-Adenosyl-L-methionine <=> ATP + L-Methionine + H2O (R00177, EC 2.5.1.6). Catalysed by S-adenosylmethionine synthetase: PHACADRAFT_258235.
Step 2: S-Adenosyl-L-methionine <=> S-Adenosyl-L-homocysteine. S-Adenosyl-L-methionine + DNA cytosine <=> S-Adenosyl-L-homocysteine + 5-Methylcytosine in DNA (R04858, EC 2.1.1.37). Catalysed by DNA (cytosine-5)-methyltransferase 1: PHACADRAFT_184079, PHACADRAFT_184086, PHACADRAFT_204683.
Step 3: S-Adenosyl-L-homocysteine <=> L-Homocysteine. S-Adenosyl-L-homocysteine + H2O <=> Adenosine + L-Homocysteine (R00192, EC 3.13.2.1). Catalysed by adenosylhomocysteinase: PHACADRAFT_253729.
Step 4: L-Serine + L-Homocysteine <=> L-Cystathionine. L-Serine + L-Homocysteine <=> L-Cystathionine + H2O (R01290, EC 4.2.1.22). Catalysed by cystathionine beta-synthase: PHACADRAFT_264423.

## Reaction sequence 25
Step 1: IMP <=> N6-(1,2-Dicarboxyethyl)-AMP. GTP + IMP + L-Aspartate <=> GDP + Orthophosphate + N6-(1,2-Dicarboxyethyl)-AMP (R01135, EC 6.3.4.4). Catalysed by adenylosuccinate synthase: PHACADRAFT_255169.
Step 2: N6-(1,2-Dicarboxyethyl)-AMP <=> AMP. N6-(1,2-Dicarboxyethyl)-AMP <=> Fumarate + AMP (R01083, EC 4.3.2.2). Catalysed by adenylosuccinate lyase: PHACADRAFT_149151, PHACADRAFT_261370.
Step 3: AMP => ADP. ATP + AMP <=> 2 ADP (R00127, EC 2.7.4.3). Catalysed by adenylate kinase: PHACADRAFT_257097; adenylate kinase: PHACADRAFT_247206. Alternatively: Nucleoside triphosphate + AMP <=> NDP + ADP (R00333, EC 2.7.4.10). Catalysed by nucleoside-triphosphate--adenylate kinase: PHACADRAFT_255935.
Step 4: ADP <=> ATP. ATP + NDP <=> ADP + Nucleoside triphosphate (R00331, EC 2.7.4.6). Catalysed by nucleoside-diphosphate kinase: PHACADRAFT_256546.

## Reaction sequence 26
Step 1: Sulfate <=> Adenylyl sulfate. ATP + Sulfate <=> Diphosphate + Adenylyl sulfate (R00529, EC 2.7.7.4). Catalysed by sulfate adenylyltransferase: PHACADRAFT_258381.
Step 2: Adenylyl sulfate <=> 3'-Phosphoadenylyl sulfate. ATP + Adenylyl sulfate <=> ADP + 3'-Phosphoadenylyl sulfate (R00509, EC 2.7.1.25). Catalysed by adenylylsulfate kinase: PHACADRAFT_118049.
Step 3: 3'-Phosphoadenylyl sulfate <=> Sulfite. Thioredoxin + 3'-Phosphoadenylyl sulfate <=> Thioredoxin disulfide + Sulfite + Adenosine 3',5'-bisphosphate (R02021, EC 1.8.4.8). Catalysed by phosphoadenosine phosphosulfate reductase: PHACADRAFT_250637.
Step 4: Sulfite <=> Hydrogen sulfide. Hydrogen sulfide + 3 NADP+ + 3 H2O <=> Sulfite + 3 NADPH + 3 H+ (R00858, EC 1.8.1.2). Catalysed by sulfite reductase (NADPH) flavoprotein alpha-component: PHACADRAFT_137147; sulfite reductase (NADPH) hemoprotein beta-component: PHACADRAFT_263704.

## Reaction sequence 27
Step 1: Glycine + Lipoylprotein <=> [Protein]-S8-aminomethyldihydrolipoyllysine + CO2 (R03425, EC 1.4.4.2). Catalysed by glycine cleavage system P protein (glycine dehydrogenase): PHACADRAFT_168760, PHACADRAFT_203307.
Step 2: [Protein]-S8-aminomethyldihydrolipoyllysine + Tetrahydrofolate <=> Dihydrolipoylprotein + 5,10-Methylenetetrahydrofolate + Ammonia (R04125, EC 2.1.2.10). Catalysed by glycine cleavage system T protein (aminomethyltransferase): PHACADRAFT_153081.
Step 3: Dihydrolipoylprotein <=> Lipoylprotein. Dihydrolipoylprotein + NAD+ <=> Lipoylprotein + NADH + H+ (R03815, EC 1.8.1.4). Catalysed by dihydrolipoyl dehydrogenase: PHACADRAFT_261612.
Step 4: From the substrate of step 2: Glycine + Tetrahydrofolate <=> Ammonia + 5,10-Methylenetetrahydrofolate. Glycine + Tetrahydrofolate + NAD+ <=> 5,10-Methylenetetrahydrofolate + Ammonia + CO2 + NADH + H+ (R01221, EC 1.4.1.27). Catalysed by glycine cleavage system P protein (glycine dehydrogenase): PHACADRAFT_168760, PHACADRAFT_203307; dihydrolipoyl dehydrogenase: PHACADRAFT_261612; glycine cleavage system T protein (aminomethyltransferase): PHACADRAFT_153081; glycine cleavage system H protein: PHACADRAFT_247626.

## Reaction sequence 28
Step 1: D-Galactose <=> alpha-D-Galactose (R10619, EC 5.1.3.3). Catalysed by aldose 1-epimerase: PHACADRAFT_199860, PHACADRAFT_252787, PHACADRAFT_27149.
Step 2: alpha-D-Galactose <=> alpha-D-Galactose 1-phosphate. ATP + alpha-D-Galactose <=> ADP + alpha-D-Galactose 1-phosphate (R01092, EC 2.7.1.6). Catalysed by galactokinase: PHACADRAFT_253225.
Step 3: alpha-D-Galactose 1-phosphate + UDP-glucose <=> UDP-alpha-D-galactose + D-Glucose 1-phosphate. UDP-glucose + alpha-D-Galactose 1-phosphate <=> D-Glucose 1-phosphate + UDP-alpha-D-galactose (R00955, EC 2.7.7.12). Catalysed by UDPglucose--hexose-1-phosphate uridylyltransferase: PHACADRAFT_121668.
Step 4: UDP-alpha-D-galactose <=> UDP-glucose. UDP-glucose <=> UDP-alpha-D-galactose (R00291, EC 5.1.3.2). Catalysed by UDP-glucose 4-epimerase: PHACADRAFT_248699.

## Reaction sequence 29
Step 1: Nitrate <=> Nitrite. Nitrite + NAD+ + H2O <=> Nitrate + NADH + H+ (R00794, EC 1.7.1.1, 1.7.1.2). Catalysed by nitrate reductase (NAD(P)H): PHACADRAFT_170854. Alternatively: Nitrite + NADP+ + H2O <=> Nitrate + NADPH + H+ (R00796, EC 1.7.1.2, 1.7.1.3). Catalysed by nitrate reductase (NAD(P)H): PHACADRAFT_170854.
Step 2: Nitrite <=> Ammonia. Ammonia + 3 NAD+ + 2 H2O <=> Nitrite + 3 NADH + 3 H+ (R00787, EC 1.7.1.4). Catalysed by nitrite reductase (NAD(P)H): PHACADRAFT_182112. Alternatively: Ammonia + 3 NADP+ + 2 H2O <=> Nitrite + 3 NADPH + 3 H+ (R00789, EC 1.7.1.4). Catalysed by nitrite reductase (NAD(P)H): PHACADRAFT_182112.

## Reaction sequence 30
Step 1: 3-Methyl-2-oxobutanoic acid + Acetyl-CoA <=> alpha-Isopropylmalate. alpha-Isopropylmalate + CoA <=> Acetyl-CoA + 3-Methyl-2-oxobutanoic acid + H2O (R01213, EC 2.3.3.13). Catalysed by 2-isopropylmalate synthase: PHACADRAFT_255494.
Step 2: alpha-Isopropylmalate => (2R,3S)-3-Isopropylmalate. alpha-Isopropylmalate <=> 2-Isopropylmaleate + H2O (R03968, EC 4.2.1.33). Catalysed by 3-isopropylmalate dehydratase: PHACADRAFT_250234. Then: (2R,3S)-3-Isopropylmalate <=> 2-Isopropylmaleate + H2O (R04001, EC 4.2.1.33). Catalysed by 3-isopropylmalate dehydratase: PHACADRAFT_250234.
Step 3: (2R,3S)-3-Isopropylmalate <=> 4-Methyl-2-oxopentanoate. (2R,3S)-3-Isopropylmalate + NAD+ <=> (2S)-2-Isopropyl-3-oxosuccinate + NADH + H+ (R04426, EC 1.1.1.85). Catalysed by 3-isopropylmalate dehydrogenase: PHACADRAFT_249720. Then: 4-Methyl-2-oxopentanoate + CO2 <=> (2S)-2-Isopropyl-3-oxosuccinate (R01652). Non-enzymatic.

## Reaction sequence 31
Step 1: D-Fructose 6-phosphate <=> D-Glucosamine 6-phosphate. L-Glutamine + D-Fructose 6-phosphate <=> L-Glutamate + D-Glucosamine 6-phosphate (R00768, EC 2.6.1.16). Catalysed by glutamine---fructose-6-phosphate transaminase (isomerizing): PHACADRAFT_182589, PHACADRAFT_251999.
Step 2: D-Glucosamine 6-phosphate <=> N-Acetyl-D-glucosamine 6-phosphate. Acetyl-CoA + D-Glucosamine 6-phosphate <=> CoA + N-Acetyl-D-glucosamine 6-phosphate (R02058, EC 2.3.1.4). Catalysed by glucosamine-phosphate N-acetyltransferase: PHACADRAFT_259489.
Step 3: N-Acetyl-D-glucosamine 6-phosphate <=> N-Acetyl-alpha-D-glucosamine 1-phosphate (R08193, EC 5.4.2.3). Catalysed by phosphoacetylglucosamine mutase: PHACADRAFT_111226.
Step 4: N-Acetyl-alpha-D-glucosamine 1-phosphate <=> UDP-N-acetyl-alpha-D-glucosamine. UTP + N-Acetyl-alpha-D-glucosamine 1-phosphate <=> Diphosphate + UDP-N-acetyl-alpha-D-glucosamine (R00416, EC 2.7.7.23). Catalysed by UDP-N-acetylglucosamine/UDP-N-acetylgalactosamine diphosphorylase: PHACADRAFT_248306.

## Reaction sequence 32
Step 1: L-Ornithine <=> L-Glutamate 5-semialdehyde. L-Ornithine + 2-Oxoglutarate <=> L-Glutamate 5-semialdehyde + L-Glutamate (R00667, EC 2.6.1.13). Catalysed by ornithine--oxo-acid transaminase: PHACADRAFT_260715.
Step 2: L-Glutamate 5-semialdehyde <=> (S)-1-Pyrroline-5-carboxylate. L-Glutamate 5-semialdehyde <=> (S)-1-Pyrroline-5-carboxylate + H2O (R03314). Non-enzymatic.
Step 3: (S)-1-Pyrroline-5-carboxylate <=> L-Proline. L-Proline + NAD+ <=> (S)-1-Pyrroline-5-carboxylate + NADH + H+ (R01248, EC 1.5.1.2). Catalysed by pyrroline-5-carboxylate reductase: PHACADRAFT_256330. Alternatively: L-Proline + NADP+ <=> (S)-1-Pyrroline-5-carboxylate + NADPH + H+ (R01251, EC 1.5.1.2). Catalysed by pyrroline-5-carboxylate reductase: PHACADRAFT_256330.
Step 4: L-Proline <=> (S)-1-Pyrroline-5-carboxylate. L-Proline + Quinone <=> (S)-1-Pyrroline-5-carboxylate + Hydroquinone (R01253, EC 1.5.5.2). Catalysed by proline dehydrogenase: PHACADRAFT_246555.

## Reaction sequence 33
Step 1: Chorismate <=> Prephenate (R01715, EC 5.4.99.5). Catalysed by chorismate mutase: PHACADRAFT_262224, PHACADRAFT_27093.
Step 2: Prephenate <=> 3-(4-Hydroxyphenyl)pyruvate. Prephenate + NADP+ <=> 3-(4-Hydroxyphenyl)pyruvate + CO2 + NADPH + H+ (R01730, EC 1.3.1.13). Catalysed by prephenate dehydrogenase (NADP+): PHACADRAFT_255707.
Step 3: 3-(4-Hydroxyphenyl)pyruvate <=> L-Tyrosine. L-Tyrosine + 2-Oxoglutarate <=> 3-(4-Hydroxyphenyl)pyruvate + L-Glutamate (R00734, EC 2.6.1.1, 2.6.1.5, 2.6.1.57, 2.6.1.9). Catalysed by histidinol-phosphate aminotransferase: PHACADRAFT_254578; aromatic amino acid aminotransferase I / 2-aminoadipate transaminase: PHACADRAFT_250454, PHACADRAFT_28172; aspartate aminotransferase, cytoplasmic: PHACADRAFT_256136; aspartate aminotransferase, mitochondrial: PHACADRAFT_134034.

## Reaction sequence 34
Step 1: L-Glutamate <=> L-Glutamyl 5-phosphate. ATP + L-Glutamate <=> ADP + L-Glutamyl 5-phosphate (R00239, EC 2.7.2.11). Catalysed by glutamate 5-kinase: PHACADRAFT_174210.
Step 2: L-Glutamyl 5-phosphate <=> L-Glutamate 5-semialdehyde. L-Glutamate 5-semialdehyde + Orthophosphate + NADP+ <=> L-Glutamyl 5-phosphate + NADPH + H+ (R03313, EC 1.2.1.41). Catalysed by glutamate-5-semialdehyde dehydrogenase: PHACADRAFT_153632.
Step 3: L-Glutamate 5-semialdehyde <=> (S)-1-Pyrroline-5-carboxylate. L-Glutamate 5-semialdehyde <=> (S)-1-Pyrroline-5-carboxylate + H2O (R03314). Non-enzymatic.
Step 4: (S)-1-Pyrroline-5-carboxylate <=> L-Proline. Reaction R01251 (PHACADRAFT_256330), as in step 3 of reaction sequence 32.

## Reaction sequence 35
Step 1: Triacylglycerol <=> 1,2-Diacyl-sn-glycerol. Triacylglycerol + H2O <=> 1,2-Diacyl-sn-glycerol + Fatty acid (R02250, EC 3.1.1.3). Catalysed by triacylglycerol lipase: PHACADRAFT_265467, PHACADRAFT_84056; lipase ATG15: PHACADRAFT_145221, PHACADRAFT_53577.
Step 2: 1,2-Diacyl-sn-glycerol <=> 1-Acylglycerol. 1,2-Diacyl-sn-glycerol + H2O <=> 1-Acylglycerol + Fatty acid (R02687, EC 3.1.1.3). Catalysed by triacylglycerol lipase: PHACADRAFT_265467, PHACADRAFT_84056; lipase ATG15: PHACADRAFT_145221, PHACADRAFT_53577.
Step 3: 1-Acylglycerol <=> Glycerol. 1-Acylglycerol + H2O <=> Glycerol + Fatty acid (R01351, EC 3.1.1.23). Catalysed by acylglycerol lipase: PHACADRAFT_101471, PHACADRAFT_259675.

## Reaction sequence 36
Step 1: alpha-D-Glucose <=> alpha-D-Glucose 6-phosphate. Reaction R01786 (PHACADRAFT_250162, PHACADRAFT_255001), as in step 1 of reaction sequence 7.
Step 2: alpha-D-Glucose 6-phosphate <=> D-Glucose 1-phosphate. D-Glucose 1-phosphate <=> alpha-D-Glucose 6-phosphate (R00959, EC 5.4.2.2). Catalysed by phosphoglucomutase: PHACADRAFT_178364.
Step 3: D-Glucose 1-phosphate <=> UDP-glucose. UTP + D-Glucose 1-phosphate <=> Diphosphate + UDP-glucose (R00289, EC 2.7.7.9). Catalysed by UTP--glucose-1-phosphate uridylyltransferase: PHACADRAFT_257425, PHACADRAFT_258540.

## Reaction sequence 37
Step 1: Phosphatidylethanolamine <=> Phosphatidyl-N-methylethanolamine. S-Adenosyl-L-methionine + Phosphatidylethanolamine <=> S-Adenosyl-L-homocysteine + Phosphatidyl-N-methylethanolamine (R02056, EC 2.1.1.17). Catalysed by phosphatidylethanolamine/phosphatidyl-N-methylethanolamine N-methyltransferase: PHACADRAFT_149234; phosphatidylethanolamine N-methyltransferase: PHACADRAFT_164305.
Step 2: Phosphatidyl-N-methylethanolamine <=> Phosphatidyl-N-dimethylethanolamine. S-Adenosyl-L-methionine + Phosphatidyl-N-methylethanolamine <=> S-Adenosyl-L-homocysteine + Phosphatidyl-N-dimethylethanolamine (R03424, EC 2.1.1.71). Catalysed by phosphatidylethanolamine/phosphatidyl-N-methylethanolamine N-methyltransferase: PHACADRAFT_149234.
Step 3: Phosphatidyl-N-dimethylethanolamine <=> Phosphatidylcholine. S-Adenosyl-L-methionine + Phosphatidyl-N-dimethylethanolamine <=> S-Adenosyl-L-homocysteine + Phosphatidylcholine (R01320, EC 2.1.1.71). Catalysed by phosphatidylethanolamine/phosphatidyl-N-methylethanolamine N-methyltransferase: PHACADRAFT_149234.

## Reaction sequence 38
Step 1: Phosphatidate <=> CDP-diacylglycerol. CTP + Phosphatidate <=> Diphosphate + CDP-diacylglycerol (R01799, EC 2.7.7.41). Catalysed by phosphatidate cytidylyltransferase: PHACADRAFT_258698.
Step 2: CDP-diacylglycerol <=> Phosphatidylserine. CDP-diacylglycerol + L-Serine <=> CMP + Phosphatidylserine (R01800, EC 2.7.8.8). Catalysed by CDP-diacylglycerol---serine O-phosphatidyltransferase: PHACADRAFT_256262.
Step 3: Phosphatidylserine <=> Phosphatidylethanolamine. Phosphatidylserine <=> Phosphatidylethanolamine + CO2 (R02055, EC 4.1.1.65). Catalysed by phosphatidylserine decarboxylase: PHACADRAFT_109032, PHACADRAFT_206501, PHACADRAFT_253246, PHACADRAFT_259940, PHACADRAFT_91208.

## Reaction sequence 39
Step 1: L-Histidine <=> Hercynine. L-Histidine + 3 S-Adenosyl-L-methionine + H+ <=> Hercynine + 3 S-Adenosyl-L-homocysteine (R01169, EC 2.1.1.44). Catalysed by L-histidine Nalpha-methyltransferase / hercynylcysteine S-oxide synthase: PHACADRAFT_212229.
Step 2: Hercynine <=> S-(Hercyn-2-yl)-L-cysteine S-oxide. Hercynine + L-Cysteine + Oxygen <=> S-(Hercyn-2-yl)-L-cysteine S-oxide + H2O (R11014, EC 1.21.3.10). Catalysed by L-histidine Nalpha-methyltransferase / hercynylcysteine S-oxide synthase: PHACADRAFT_212229.
Step 3: S-(Hercyn-2-yl)-L-cysteine S-oxide <=> Ergothioneine. S-(Hercyn-2-yl)-L-cysteine S-oxide + Reduced acceptor <=> Ergothioneine + Pyruvate + Ammonia + Acceptor (R11023, EC 4.4.1.36). Catalysed by hercynylcysteine S-oxide lyase: PHACADRAFT_101654, PHACADRAFT_252498.

Name of this pathway: Metabolic pathways - Phanerochaete carnosa
KEGG pathway pco01100
